cochliobolus_maize_leaf_community (niazchebuet/mazie_CH), a genome-scale metabolic model of an organism or community that the file does not name: subsystems with one or two reactions (part 1 of 5)
The model file names no subsystems; reactions are grouped by the subsystem or pathway that their identifiers have in BiGG, VMH, KEGG or MetaCyc, so a group may be only a fragment of its pathway.

Glycolysis / Gluconeogenesis;Carbon fixation
- 1,3-Bisphospho-D-glycerate + ADP <-> 3-Phospho-D-glycerate + ATP in the cytosol. Phosphoglycerate kinase (EC 2.7.2.3), encoded by 300348.

TCA cycle
- CO2 + ATP + H2O + Pyruvate -> Oxaloacetate + ADP + Orthophosphate in the cytosol. Pyruvate carboxylase (EC 6.4.1.1), encoded by 207920.

Anaplerotic Reactions
- ATP + Oxaloacetate -> ADP + CO2 + Phosphoenolpyruvate in the cytosol. Phosphoenolpyruvate carboxykinase (ATP) (EC 4.1.1.49), encoded by 230160.
- Acetyl coenzyme A + Glyoxylate (extracellular) + Water (mitochondrial) -> CoA + (S)-Malate (mitochondrial) in the mitochondrion. Malate synthase (EC 2.3.3.9), encoded by 407078.

Glyoxylate Metabolism
- Isocitrate (mitochondrial) -> Glyoxylate (extracellular) + Succinate (mitochondrial) in the mitochondrion. Isocitrate lyase (EC 4.1.3.1), encoded by 407601.
- 2-Phenylacetamide + H2O -> Ammonia + Phenylacetate in the cytosol. amidase (EC 3.5.1.4), encoded by 362066 or 232175.

Carbon fixation;Pyruvate metabolism
- NADP+ (mitochondrial) + (S)-Malate (mitochondrial) -> NADPH (mitochondrial) + Pyruvate (mitochondrial) + CO2 in the mitochondrion. Malate dehydrogenase (NADP-specific) (malic enzyme) (EC 1.1.1.40), encoded by 170749.

Redox Metabolism
- Formaldehyde + H2O + NAD+ <-> Formate + NADH in the cytosol. Formaldehyde dehydrogenase (EC 1.2.1.46), encoded by 206142.

Gluconeogenesis
- Lipoamide (mitochondrial) + Pyruvate (mitochondrial) -> S-Acetyldihydrolipoamide (mitochondrial) + CO2 in the mitochondrion. Pyruvate dehydrogenase (lipoamide) (EC 1.2.4.1), encoded by 305002.

Urea cycle/amino group metabolism
- Acetate + ATP <-> Acetyl phosphate + ADP in the cytosol. Acetate kinase (EC 2.7.2.1), no gene assigned.

Calvin cycle/Pentose phosphate pathway
- Methylglyoxal + Glutathione <-> S-D-Lactoylglutathione in the cytosol. Lactoylglutathione lyase (glyoxylase I) (EC 4.4.1.5), encoded by 369669.

Methylglyoxal Metabolism
- H2O + S-D-Lactoylglutathione -> D-Lactate + Glutathione in the cytosol. Hydroxyacylglutathione hydrolase (glyoxylase II) (EC 3.1.2.6), encoded by 320629.

Nicotinic acid pathway
- 10-Formyltetrahydrofolate + H2O -> Formate + Tetrahydrofolate in the cytosol. 5-formyltetrahydrofolate deformylase (EC 3.5.1.10), no gene assigned.

Cofactor and Prosthetic Group Biosynthesis, Pantothenate and CoA Biosynthesis
- Pantetheine 4'-phosphate + ATP -> Dephospho-CoA + Pyrophosphate in the cytosol. Phospho-pantethiene adenylyltransferase (Bifunctional with 2.7.1.24) (EC 2.7.7.3), encoded by 309720.

Aminosugars metabolism
- UDP-galactose (pyranose) <-> UDPglucose in the cytosol. UDPglucose 4-epimerase (EC 5.1.3.2), encoded by 216329.
- N-Acetyl-D-glucosamine 6-phosphate <-> N-Acetyl-D-glucosamine 1-phosphate in the cytosol. Phosphoacetylglucosamine mutase (EC 5.4.2.3), encoded by 413293.

Carbohydrates and related molecules
- L-Formylkynurenine + H2O -> L-Kynurenine + Formate in the cytosol. Kynurenine formamidase (formamidase) (EC 3.5.1.49), encoded by 198475 or 1834.
- 4-aminobutanal + H2O + NAD+ -> 4-Aminobutanoate + NADH in the cytosol. Aminobutyraldehyde dehydrogenase (EC 1.2.1.19), encoded by 362328.

Transport, Outer Membrane
- UDP-N-acetyl-D-glucosamine -> Chitin + UDP in the cytosol. Chitin synthase (chs1, chs2) (EC 2.4.1.16), encoded by 411209 or 399423 or 409476 or 412244.

Aminosugar metabolism
- UDP-N-acetyl-D-glucosamine <-> UDP-N-acetyl-D-galactosamine in the cytosol. UDP-N-acetylglucosamine 4-epimerase (EC 5.1.3.7), no gene assigned.

Oxidative Phosphorylation
- 4 Proton (mitochondrial) (energy metabolism) [mitochondrion] + NADH (mitochondrial) [mitochondrion] + Ubiquinone (mitochondrial) [mitochondrion] -> 4 Proton (energy metabolism) [cytosol] + NAD+ (mitochondrial) [mitochondrion] + Ubiquinol (mitochondrial) [mitochondrion]. Complex I Respiratory-chain NADH dehydrogenase (nad5, nuo51, nd4L) (EC 1.6.5.3), encoded by 294735 or 209932.
- Intracellular protons + Nitrite + 3 NADPH -> 2 H2O + 3 NADP+ + Ammonium in the cytosol. Nitrite reductase (EC 1.7.1.4), no gene assigned.

Membrane bioenergetics
- 0.5 Oxygen (mitochondrial) [mitochondrion] + 2 Ferrocytochrome c (mitochondrial) [mitochondrion] + 4 Proton (mitochondrial) (energy metabolism) [mitochondrion] + 2 H+ [mitochondrion] -> 2 Ferricytochrome c (mitochondrial) [mitochondrion] + Water (mitochondrial) [mitochondrion] + 4 Proton (energy metabolism) [cytosol]. Cytochrome c oxidase subunit I (cox5) (EC 1.9.3.1), encoded by 401052.

Alanine and Aspartate Metabolism
- L-Aspartate + ATP + L-Glutamine + H2O -> L-Asparagine + AMP + L-Glutamate + Pyrophosphate in the cytosol. Asparagine synthase (EC 6.3.5.4), encoded by 194957 or 196601.
- Glyoxylate + L-Alanine <-> Glycine + Pyruvate in the cytosol. Alanine-glyoxylate transaminase (EC 2.6.1.44), encoded by 407868.

Stickland Reaction
- L-Glutamate (mitochondrial) + Pyruvate (mitochondrial) <-> L-Alanine (mitochondrial) + 2-Oxoglutarate (mitochondrial) in the mitochondrion. Alanine transaminase (EC 2.6.1.2), encoded by 198644.

Polyamine metabolism
- L-Arginine (mitchondrial) + Water (mitochondrial) -> L-Ornithine (mitochondrial) + Urea (mitochondrial) in the mitochondrion. Arginase (EC 3.5.3.1), encoded by 406757.
- L-Ornithine -> CO2 + Putrescine in the cytosol. Ornithine decarboxylase (EC 4.1.1.17), encoded by 11564.

Glutamate metabolism;Nitrogen metabolism
- 2-Oxoglutarate + L-Glutamine + NADPH <-> 2 L-Glutamate + NADP+ in the cytosol. Glutamate synthase (NADPH) (EC 1.4.1.14), encoded by 411986 or 272315.

Other Amino Acid Metabolism
- alpha-Aminopropiononitrile + 2 H2O -> L-Alanine + Ammonia in the cytosol. Nitrilase (EC 3.5.5.1), encoded by 340556 or 362134 or 214740 or 304643 or 359756.

Glutamate metabolism;Glutathione metabolism
- ATP + L-Cysteine + L-Glutamate -> gamma-L-Glutamyl-L-cysteine + ADP + Orthophosphate in the cytosol. Gamma-glutamylcysteine synthetase (EC 6.3.2.2), encoded by 372709.

Vitamins & Cofactor Biosynthesis
- ATP + gamma-L-Glutamyl-L-cysteine + Glycine -> ADP + Orthophosphate + Glutathione in the cytosol. Glutathione synthetase (EC 6.3.2.3), encoded by 220613.

IMP Biosynthesis
- Aminoimidazole ribotide + CO2 -> 1-(5-Phospho-D-ribosyl)-5-amino-4-imidazolecarboxylate in the cytosol. Phosphoribosylaminoimidazole carboxylase (Ade2 homolog) (EC 4.1.1.21), encoded by 410332.

Pyrimidine Biosynthesis
- (S)-Dihydroorotate [cytosol] + Ubiquinone (mitochondrial) [mitochondrion] -> Orotate [cytosol] + Ubiquinol (mitochondrial) [mitochondrion]. Dihydroorotate dehydrogenase (EC 1.3.1.14), no gene assigned.

NAD Biosynthesis
- ATP + Deamido-NAD + L-Glutamine + H2O -> AMP + L-Glutamate + NAD+ + Pyrophosphate in the cytosol. NAD synthetase (EC 6.3.5.1), encoded by 412372.

NAD Metabolism
- H2O + NAD+ -> Nicotinamide D-ribonucleotide + AMP in the cytosol. NAD pyrophosphatase (EC 3.6.1.22), encoded by 370282.

Fatty acid synthesis
- Carboxybiotin-carboxyl-carrier protein + Acetyl coenzyme A + Intracellular protons -> Biotin-carboxyl-carrier protein + Malonyl coenzyme A in the cytosol. Acetyl-CoA carboxylase (ACC) / biotin carboxylase (EC 6.4.1.2), encoded by 192566.

Biosynthesis of steroids
- Isopentenyl diphosphate <-> Dimethylallyl diphosphate in the cytosol. Isopentenyl diphosphate:dimethylallyl diphosphate isomerase (IPP isomerase) (EC 5.3.3.2), no gene assigned.
- S-Adenosyl-L-methionine + Zymosterol -> Fecosterol + S-Adenosyl-L-homocysteine in the cytosol. S-adenosyl-methionine delta-24-sterol-C-methyltransferase (ERG6) (EC 2.1.1.41), no gene assigned.

Sterol Metabolism
- 2 trans,trans-Farnesyl diphosphate + NADPH -> Squalene + NADP+ + 2 Pyrophosphate in the cytosol. Squalene synthase (EC 2.5.1.21), encoded by 204706.
- (S)-2,3-Epoxysqualene <-> Lanosterol in the cytosol. 2,3-oxidosqualene-lanosterol cyclase (EC 5.4.99.7), encoded by 37532.

Cholesterol metabolism
- NADPH + Oxygen + Squalene -> (S)-2,3-Epoxysqualene + H2O + NADP+ in the cytosol. Squalene monooxygenase (EC 1.14.99.7), no gene assigned.

Selenoamino acid metabolism
- Adenylyl sulfate + ATP -> 3'-Phosphoadenylyl sulfate + ADP in the cytosol. Adenylylsulfate kinase (EC 2.7.1.25), encoded by 409918.

Alternate Carbon and Nitrogen source, Amines and Polyamines Metabolism
- Choline sulfate + Intracellular protons + H2O <-> Choline + Sulfate in the cytosol. Choline sulphatase (EC 3.1.6.6), no gene assigned.

Quinone Biosynthesis
- 3-nonaprenyl-4,5-dihydroxybenzoic acid + S-Adenosyl-L-methionine -> 3-nonaprenyl-4-hydroxy-5-methoxybenzoic acid + S-Adenosyl-L-homocysteine in the cytosol. O-methyltransferase (EC 2.1.1.114), encoded by 409507 or 400765 or 307166 or 214302 or 333476 or 196427 or 405178.

Arabinose Metabolism
- D-Arabinono-1,4-lactone + Oxygen -> D-erythro-ascorbic acid; dehydro-D-arabinono-1,4-lactone + Hydrogen peroxide in the cytosol. D-arabinono-1,4-lactone oxidase (EC 1.1.3.37), encoded by 398405.

ROS Detoxification
- Hydrogen peroxide + 2 Ferrocytochrome c (mitochondrial) + 2 H+ <-> 2 Water (mitochondrial) + 2 Ferricytochrome c (mitochondrial) in the mitochondrion. RNBC_21 (EC 1.11.1.5), encoded by 398656 or 359795.

Transport, extracellular
- ATP + CoA + Stearate + H2O <-> 2 Orthophosphate + AMP + Octadecanoyl-CoA in the cytosol. RNBC_67 (EC 6.2.1.3), encoded by 249723.

(aminomethyl)phosphonate degradation
- H2O + Diphosphate -> 2 Orthophosphate in the compartment p. diphosphate phosphohydrolase|pyrophosphate phosphohydrolase, encoded by (GRMZM2G465333 and GRMZM2G000923) or GRMZM2G124744 or GRMZM2G114126 or GRMZM2G116491 or GRMZM2G035893 or GRMZM2G084014 or GRMZM2G421463 or GRMZM2G425148 or GRMZM2G104419 or GRMZM2G071101 or GRMZM2G032619 or AC207397.3_FGP001 or GRMZM2G149153 or GRMZM2G363503 or AC211976.4_FGP002 or GRMZM2G038722 or GRMZM2G083437 or GRMZM2G117930 or GRMZM2G387760 or GRMZM2G361968 or GRMZM2G044736 or GRMZM2G104918 or vpp1 or GRMZM2G170927 or GRMZM2G132238 or GRMZM2G007922 or GRMZM2G172368 or GRMZM2G035542 or GRMZM2G026470 or GRMZM2G463983 or GRMZM2G005304 or GRMZM2G163841 or GRMZM2G053898 or GRMZM2G082390 or GRMZM2G062197 or GRMZM2G137930 or GRMZM2G148200 or GRMZM2G041065 or GRMZM2G427337 or GRMZM2G121840 or GRMZM2G015418 or vpp1 or GRMZM2G046587 or AC216353.2_FGP005 or ppp1 or GRMZM2G075900 or GRMZM2G061928 or GRMZM2G167658 or GRMZM2G341405 or GRMZM2G469162 or GRMZM2G120079 or GRMZM2G125314 or GRMZM2G069410 or GRMZM2G080746 or GRMZM2G034828.
- H2O + Diphosphate -> 2 Orthophosphate in the q. diphosphate phosphohydrolase|pyrophosphate phosphohydrolase, encoded by (GRMZM2G465333 and GRMZM2G000923) or GRMZM2G124744 or GRMZM2G114126 or GRMZM2G116491 or GRMZM2G035893 or GRMZM2G084014 or GRMZM2G421463 or GRMZM2G425148 or GRMZM2G104419 or GRMZM2G071101 or GRMZM2G032619 or AC207397.3_FGP001 or GRMZM2G149153 or GRMZM2G363503 or AC211976.4_FGP002 or GRMZM2G038722 or GRMZM2G083437 or GRMZM2G117930 or GRMZM2G387760 or GRMZM2G361968 or GRMZM2G044736 or GRMZM2G104918 or vpp1 or GRMZM2G170927 or GRMZM2G132238 or GRMZM2G007922 or GRMZM2G172368 or GRMZM2G035542 or GRMZM2G026470 or GRMZM2G463983 or GRMZM2G005304 or GRMZM2G163841 or GRMZM2G053898 or GRMZM2G082390 or GRMZM2G062197 or GRMZM2G137930 or GRMZM2G148200 or GRMZM2G041065 or GRMZM2G427337 or GRMZM2G121840 or GRMZM2G015418 or vpp1 or GRMZM2G046587 or AC216353.2_FGP005 or ppp1 or GRMZM2G075900 or GRMZM2G061928 or GRMZM2G167658 or GRMZM2G341405 or GRMZM2G469162 or GRMZM2G120079 or GRMZM2G125314 or GRMZM2G069410 or GRMZM2G080746 or GRMZM2G034828.

fructan biosynthesis
- 2 Sucrose -> 1-Kestotriose + Alpha-Glucose in the vacuole. sucrose sucrose 1'-beta-D-fructosyltransferase|sucrose sucrose 1F-beta-D-fructosyltransferase, encoded by ivr2 or GRMZM2G463871 or ivr2 or ivr1 or GRMZM2G463871 or ivr1.
- 2 Sucrose -> 1-Kestotriose + Alpha-Glucose in the compartment w. sucrose sucrose 1'-beta-D-fructosyltransferase|sucrose sucrose 1F-beta-D-fructosyltransferase, encoded by ivr2 or GRMZM2G463871 or ivr2 or ivr1 or GRMZM2G463871 or ivr1.

o-diquinones biosynthesis
- 2 Catechol + Oxygen <-> 2 O-Benzoquinone + 2 H2O in the cytosol. catechol oxygen oxidoreductase|1,2-benzenediol oxygen oxidoreductase, encoded by GRMZM2G121605 or AC209206.3_FGP014 or GRMZM2G121605 or AC233851.1_FGP017 or AC209206.3_FGP014 or AC233851.1_FGP017.
- 2 Catechol + Oxygen <-> 2 O-Benzoquinone + 2 H2O in the d. catechol oxygen oxidoreductase|1,2-benzenediol oxygen oxidoreductase, encoded by GRMZM2G121605 or AC209206.3_FGP014 or GRMZM2G121605 or AC233851.1_FGP017 or AC209206.3_FGP014 or AC233851.1_FGP017.

sinapate ester biosynthesis
- 2 1-O-Sinapoyl-Beta-D-Glucose <-> 1,2-Bis-O-Sinapoyl-Beta-D-Glucoside + Alpha-Glucose in the cytosol. 1-O-sinapoyl-beta-D-glucose 1-O-sinapoyl-beta-D-glucose 1-O-sinapoyltransferase|1-O-(4-hydroxy-3,5-dimethoxycinnamoyl)-beta-D-glucoside 1-O-(4-hydroxy-3,5-dimethoxycinnamoyl-beta-D-glucoside 1-O-sinapoyltransferase, encoded by GRMZM2G075676 or GRMZM2G471269 or GRMZM2G075676 or AC216264.3_FGP001 or GRMZM2G075676 or GRMZM2G104484 or GRMZM2G075676 or GRMZM2G408038 or GRMZM2G075676 or GRMZM2G011784 or GRMZM2G075676 or GRMZM2G347743 or GRMZM2G075676 or GRMZM2G179528 or GRMZM2G471269 or AC216264.3_FGP001 or GRMZM2G471269 or GRMZM2G104484 or GRMZM2G471269 or GRMZM2G408038 or GRMZM2G471269 or GRMZM2G011784 or GRMZM2G471269 or GRMZM2G347743 or GRMZM2G471269 or GRMZM2G179528 or AC216264.3_FGP001 or GRMZM2G104484 or AC216264.3_FGP001 or GRMZM2G408038 or AC216264.3_FGP001 or GRMZM2G011784 or AC216264.3_FGP001 or GRMZM2G347743 or AC216264.3_FGP001 or GRMZM2G179528 or GRMZM2G104484 or GRMZM2G408038 or GRMZM2G104484 or GRMZM2G011784 or GRMZM2G104484 or GRMZM2G347743 or GRMZM2G104484 or GRMZM2G179528 or GRMZM2G408038 or GRMZM2G011784 or GRMZM2G408038 or GRMZM2G347743 or GRMZM2G408038 or GRMZM2G179528 or GRMZM2G011784 or GRMZM2G347743 or GRMZM2G011784 or GRMZM2G179528 or GRMZM2G347743 or GRMZM2G179528.
- 2 1-O-Sinapoyl-Beta-D-Glucose <-> 1,2-Bis-O-Sinapoyl-Beta-D-Glucoside + Alpha-Glucose in the d. 1-O-sinapoyl-beta-D-glucose 1-O-sinapoyl-beta-D-glucose 1-O-sinapoyltransferase|1-O-(4-hydroxy-3,5-dimethoxycinnamoyl)-beta-D-glucoside 1-O-(4-hydroxy-3,5-dimethoxycinnamoyl-beta-D-glucoside 1-O-sinapoyltransferase, encoded by GRMZM2G075676 or GRMZM2G471269 or GRMZM2G075676 or AC216264.3_FGP001 or GRMZM2G075676 or GRMZM2G104484 or GRMZM2G075676 or GRMZM2G408038 or GRMZM2G075676 or GRMZM2G011784 or GRMZM2G075676 or GRMZM2G347743 or GRMZM2G075676 or GRMZM2G179528 or GRMZM2G471269 or AC216264.3_FGP001 or GRMZM2G471269 or GRMZM2G104484 or GRMZM2G471269 or GRMZM2G408038 or GRMZM2G471269 or GRMZM2G011784 or GRMZM2G471269 or GRMZM2G347743 or GRMZM2G471269 or GRMZM2G179528 or AC216264.3_FGP001 or GRMZM2G104484 or AC216264.3_FGP001 or GRMZM2G408038 or AC216264.3_FGP001 or GRMZM2G011784 or AC216264.3_FGP001 or GRMZM2G347743 or AC216264.3_FGP001 or GRMZM2G179528 or GRMZM2G104484 or GRMZM2G408038 or GRMZM2G104484 or GRMZM2G011784 or GRMZM2G104484 or GRMZM2G347743 or GRMZM2G104484 or GRMZM2G179528 or GRMZM2G408038 or GRMZM2G011784 or GRMZM2G408038 or GRMZM2G347743 or GRMZM2G408038 or GRMZM2G179528 or GRMZM2G011784 or GRMZM2G347743 or GRMZM2G011784 or GRMZM2G179528 or GRMZM2G347743 or GRMZM2G179528.

NAD/NADH phosphorylation and dephosphorylation
- NADH + ATP -> ADP + NADPH in the mitochondrion. ATP NADH 2'-phosphotransferase, encoded by GRMZM2G059073 or GRMZM2G138342 or GRMZM2G059073 or GRMZM2G006678 or GRMZM2G138342 or GRMZM2G006678.
- NADH + ATP -> ADP + NADPH in the nucleus. ATP NADH 2'-phosphotransferase, encoded by GRMZM2G059073 or GRMZM2G138342 or GRMZM2G059073 or GRMZM2G006678 or GRMZM2G138342 or GRMZM2G006678.

pyruvate fermentation to ethanol II
- Pyruvate -> CO2 + Acetald in the cytosol. pyruvate carboxy-lyase (acetaldehyde-forming), encoded by AC197705.4_FG or GRMZM2G438178 or pdc2 or GRMZM2G438178 or pdc1 or GRMZM2G438178 or GRMZM2G434792 or GRMZM2G438178 or GRMZM2G038170 or GRMZM2G438178 or pdc3 or pdc2 or pdc1 or pdc2 or GRMZM2G434792 or pdc2 or GRMZM2G038170 or pdc2 or pdc3 or pdc1 or GRMZM2G434792 or pdc1 or GRMZM2G038170 or pdc1 or pdc3 or GRMZM2G434792 or GRMZM2G038170 or GRMZM2G434792 or pdc3 or GRMZM2G038170 or pdc3.
- Pyruvate -> CO2 + Acetald in the d. pyruvate carboxy-lyase (acetaldehyde-forming), encoded by AC197705.4_FG or GRMZM2G438178 or pdc2 or GRMZM2G438178 or pdc1 or GRMZM2G438178 or GRMZM2G434792 or GRMZM2G438178 or GRMZM2G038170 or GRMZM2G438178 or pdc3 or pdc2 or pdc1 or pdc2 or GRMZM2G434792 or pdc2 or GRMZM2G038170 or pdc2 or pdc3 or pdc1 or GRMZM2G434792 or pdc1 or GRMZM2G038170 or pdc1 or pdc3 or GRMZM2G434792 or GRMZM2G038170 or GRMZM2G434792 or pdc3 or GRMZM2G038170 or pdc3.

glucose and glucose-1-phosphate degradation
- H2O + D-Glucose 1-Phosphate -> Alpha-Glucose + Orthophosphate in the compartment p. D-Glucose-1-phosphate phosphohydrolase, no gene assigned.
- H2O + D-Glucose 1-Phosphate -> Orthophosphate + Alpha-Glucose in the q. D-Glucose-1-phosphate phosphohydrolase, no gene assigned.

Carbon fixation pathways in prokaryotes
- FAD + Suc <-> Fum + FADH2 in the mitochondrion. Succinate (acceptor) oxidoreductase, no gene assigned.
- FAD + Suc <-> Fum + FADH2 in the nucleus. Succinate (acceptor) oxidoreductase, no gene assigned.

superpathway of chorismate metabolism
- H2O + GTP -> 7,8-Dihydroneopterin 3'-Triphosphate + Carboxyl-Group in the q. GTP 7,8-8,9-dihydrolase, encoded by GRMZM2G106376 or GRMZM2G062420.
- 2-3-Dihydroxybenzoate + ATP <-> (2,3-Dihydroxybenzoyl)Adenylate + Diphosphate in the q. ATP 2,3-dihydroxybenzoate adenylyltransferase, no gene assigned.

S-methyl-L-methionine cycle
- L-Methionine + S-Adenosyl-L-Methionine -> Adenosyl-Homo-Cys + S-Methyl-L-Methionine in the cytosol. S-Adenosyl-L-methionine L-methionine S-methyltransferase, encoded by GRMZM2G098039.
- L-Methionine + S-Adenosyl-L-Methionine -> Adenosyl-Homo-Cys + S-Methyl-L-Methionine in the d. S-Adenosyl-L-methionine L-methionine S-methyltransferase, encoded by GRMZM2G098039.

L-proline biosynthesis II (from arginine)
- L-Citrulline + H2O -> L-Ornithine + CO2 + Ammonia in the nucleus. L-Citrulline N5-carbamoyldihydrolase, no gene assigned.

hydrogen oxidation II (aerobic, NAD)
- NADH + H+ -> NAD + Hydrogen in the q. Hydrogen NAD+ oxidoreductase, no gene assigned.

Dioxin degradation
- Salicylate + H+ + NADH + Oxygen <-> H2O + CO2 + NAD + Catechol in the compartment p. salicylate,NADH oxygen oxidoreductase (1-hydroxylating, decarboxylating), encoded by GRMZM2G127139.
- Salicylate + NADH + H+ + Oxygen <-> H2O + NAD + CO2 + Catechol in the q. salicylate,NADH oxygen oxidoreductase (1-hydroxylating, decarboxylating), encoded by GRMZM2G127139.

trehalose biosynthesis I
- Alpha-Glc-6-P + UDP-Glucose -> UDP + Alpha,Alpha'-Trehalose 6-Phosphate in the cytosol. UDP-glucose D-glucose-6-phosphate 1-alpha-D-glucosyltransferase, encoded by GRMZM2G122231 or GRMZM2G416836 or GRMZM2G122231 or GRMZM2G068943 or GRMZM2G122231 or GRMZM2G118462 or GRMZM2G122231 or GRMZM2G019898 or GRMZM2G122231 or GRMZM2G019183 or GRMZM2G122231 or GRMZM2G133966 or GRMZM2G122231 or GRMZM2G001304 or GRMZM2G122231 or GRMZM2G007736 or GRMZM2G122231 or GRMZM2G366659 or GRMZM2G122231 or GRMZM2G312521 or GRMZM2G122231 or GRMZM2G123511 or GRMZM2G122231 or GRMZM2G304274 or GRMZM2G122231 or GRMZM2G123277 or GRMZM2G122231 or GRMZM2G430607 or GRMZM2G122231 or GRMZM2G527891 or GRMZM2G122231 or GRMZM2G099860 or GRMZM2G122231 or GRMZM2G162690 or GRMZM2G122231 or GRMZM2G079928 or GRMZM2G122231 or GRMZM2G008226 or GRMZM2G416836 or GRMZM2G068943 or GRMZM2G416836 or GRMZM2G118462 or GRMZM2G416836 or GRMZM2G019898 or GRMZM2G416836 or GRMZM2G019183 or GRMZM2G416836 or GRMZM2G133966 or GRMZM2G416836 or GRMZM2G001304 or GRMZM2G416836 or GRMZM2G007736 or GRMZM2G416836 or GRMZM2G366659 or GRMZM2G416836 or GRMZM2G312521 or GRMZM2G416836 or GRMZM2G123511 or GRMZM2G416836 or GRMZM2G304274 or GRMZM2G416836 or GRMZM2G123277 or GRMZM2G416836 or GRMZM2G430607 or GRMZM2G416836 or GRMZM2G527891 or GRMZM2G416836 or GRMZM2G099860 or GRMZM2G416836 or GRMZM2G162690 or GRMZM2G416836 or GRMZM2G079928 or GRMZM2G416836 or GRMZM2G008226 or GRMZM2G068943 or GRMZM2G118462 or GRMZM2G068943 or GRMZM2G019898 or GRMZM2G068943 or GRMZM2G019183 or GRMZM2G068943 or GRMZM2G133966 or GRMZM2G068943 or GRMZM2G001304 or GRMZM2G068943 or GRMZM2G007736 or GRMZM2G068943 or GRMZM2G366659 or GRMZM2G068943 or GRMZM2G312521 or GRMZM2G068943 or GRMZM2G123511 or GRMZM2G068943 or GRMZM2G304274 or GRMZM2G068943 or GRMZM2G123277 or GRMZM2G068943 or GRMZM2G430607 or GRMZM2G068943 or GRMZM2G527891 or GRMZM2G068943 or GRMZM2G099860 or GRMZM2G068943 or GRMZM2G162690 or GRMZM2G068943 or GRMZM2G079928 or GRMZM2G068943 or GRMZM2G008226 or GRMZM2G118462 or GRMZM2G019898 or GRMZM2G118462 or GRMZM2G019183 or GRMZM2G118462 or GRMZM2G133966 or GRMZM2G118462 or GRMZM2G001304 or GRMZM2G118462 or GRMZM2G007736 or GRMZM2G118462 or GRMZM2G366659 or GRMZM2G118462 or GRMZM2G312521 or GRMZM2G118462 or GRMZM2G123511 or GRMZM2G118462 or GRMZM2G304274 or GRMZM2G118462 or GRMZM2G123277 or GRMZM2G118462 or GRMZM2G430607 or GRMZM2G118462 or GRMZM2G527891 or GRMZM2G118462 or GRMZM2G099860 or GRMZM2G118462 or GRMZM2G162690 or GRMZM2G118462 or GRMZM2G079928 or GRMZM2G118462 or GRMZM2G008226 or GRMZM2G019898 or GRMZM2G019183 or GRMZM2G019898 or GRMZM2G133966 or GRMZM2G019898 or GRMZM2G001304 or GRMZM2G019898 or GRMZM2G007736 or GRMZM2G019898 or GRMZM2G366659 or GRMZM2G019898 or GRMZM2G312521 or GRMZM2G019898 or GRMZM2G123511 or GRMZM2G019898 or GRMZM2G304274 or GRMZM2G019898 or GRMZM2G123277 or GRMZM2G019898 or GRMZM2G430607 or GRMZM2G019898 or GRMZM2G527891 or GRMZM2G019898 or GRMZM2G099860 or GRMZM2G019898 or GRMZM2G162690 or GRMZM2G019898 or GRMZM2G079928 or GRMZM2G019898 or GRMZM2G008226 or GRMZM2G019183 or GRMZM2G133966 or GRMZM2G019183 or GRMZM2G001304 or GRMZM2G019183 or GRMZM2G007736 or GRMZM2G019183 or GRMZM2G366659 or GRMZM2G019183 or GRMZM2G312521 or GRMZM2G019183 or GRMZM2G123511 or GRMZM2G019183 or GRMZM2G304274 or GRMZM2G019183 or GRMZM2G123277 or GRMZM2G019183 or GRMZM2G430607 or GRMZM2G019183 or GRMZM2G527891 or GRMZM2G019183 or GRMZM2G099860 or GRMZM2G019183 or GRMZM2G162690 or GRMZM2G019183 or GRMZM2G079928 or GRMZM2G019183 or GRMZM2G008226 or GRMZM2G133966 or GRMZM2G001304 or GRMZM2G133966 or GRMZM2G007736 or GRMZM2G133966 or GRMZM2G366659 or GRMZM2G133966 or GRMZM2G312521 or GRMZM2G133966 or GRMZM2G123511 or GRMZM2G133966 or GRMZM2G304274 or GRMZM2G133966 or GRMZM2G123277 or GRMZM2G133966 or GRMZM2G430607 or GRMZM2G133966 or GRMZM2G527891 or GRMZM2G133966 or GRMZM2G099860 or GRMZM2G133966 or GRMZM2G162690 or GRMZM2G133966 or GRMZM2G079928 or GRMZM2G133966 or GRMZM2G008226 or GRMZM2G001304 or GRMZM2G007736 or GRMZM2G001304 or GRMZM2G366659 or GRMZM2G001304 or GRMZM2G312521 or GRMZM2G001304 or GRMZM2G123511 or GRMZM2G001304 or GRMZM2G304274 or GRMZM2G001304 or GRMZM2G123277 or GRMZM2G001304 or GRMZM2G430607 or GRMZM2G001304 or GRMZM2G527891 or GRMZM2G001304 or GRMZM2G099860 or GRMZM2G001304 or GRMZM2G162690 or GRMZM2G001304 or GRMZM2G079928 or GRMZM2G001304 or GRMZM2G008226 or GRMZM2G007736 or GRMZM2G366659 or GRMZM2G007736 or GRMZM2G312521 or GRMZM2G007736 or GRMZM2G123511 or GRMZM2G007736 or GRMZM2G304274 or GRMZM2G007736 or GRMZM2G123277 or GRMZM2G007736 or GRMZM2G430607 or GRMZM2G007736 or GRMZM2G527891 or GRMZM2G007736 or GRMZM2G099860 or GRMZM2G007736 or GRMZM2G162690 or GRMZM2G007736 or GRMZM2G079928 or GRMZM2G007736 or GRMZM2G008226 or GRMZM2G366659 or GRMZM2G312521 or GRMZM2G366659 or GRMZM2G123511 or GRMZM2G366659 or GRMZM2G304274 or GRMZM2G366659 or GRMZM2G123277 or GRMZM2G366659 or GRMZM2G430607 or GRMZM2G366659 or GRMZM2G527891 or GRMZM2G366659 or GRMZM2G099860 or GRMZM2G366659 or GRMZM2G162690 or GRMZM2G366659 or GRMZM2G079928 or GRMZM2G366659 or GRMZM2G008226 or GRMZM2G312521 or GRMZM2G123511 or GRMZM2G312521 or GRMZM2G304274 or GRMZM2G312521 or GRMZM2G123277 or GRMZM2G312521 or GRMZM2G430607 or GRMZM2G312521 or GRMZM2G527891 or GRMZM2G312521 or GRMZM2G099860 or GRMZM2G312521 or GRMZM2G162690 or GRMZM2G312521 or GRMZM2G079928 or GRMZM2G312521 or GRMZM2G008226 or GRMZM2G123511 or GRMZM2G304274 or GRMZM2G123511 or GRMZM2G123277 or GRMZM2G123511 or GRMZM2G430607 or GRMZM2G123511 or GRMZM2G527891 or GRMZM2G123511 or GRMZM2G099860 or GRMZM2G123511 or GRMZM2G162690 or GRMZM2G123511 or GRMZM2G079928 or GRMZM2G123511 or GRMZM2G008226 or GRMZM2G304274 or GRMZM2G123277 or GRMZM2G304274 or GRMZM2G430607 or GRMZM2G304274 or GRMZM2G527891 or GRMZM2G304274 or GRMZM2G099860 or GRMZM2G304274 or GRMZM2G162690 or GRMZM2G304274 or GRMZM2G079928 or GRMZM2G304274 or GRMZM2G008226 or GRMZM2G123277 or GRMZM2G430607 or GRMZM2G123277 or GRMZM2G527891 or GRMZM2G123277 or GRMZM2G099860 or GRMZM2G123277 or GRMZM2G162690 or GRMZM2G123277 or GRMZM2G079928 or GRMZM2G123277 or GRMZM2G008226 or GRMZM2G430607 or GRMZM2G527891 or GRMZM2G430607 or GRMZM2G099860 or GRMZM2G430607 or GRMZM2G162690 or GRMZM2G430607 or GRMZM2G079928 or GRMZM2G430607 or GRMZM2G008226 or GRMZM2G527891 or GRMZM2G099860 or GRMZM2G527891 or GRMZM2G162690 or GRMZM2G527891 or GRMZM2G079928 or GRMZM2G527891 or GRMZM2G008226 or GRMZM2G099860 or GRMZM2G162690 or GRMZM2G099860 or GRMZM2G079928 or GRMZM2G099860 or GRMZM2G008226 or GRMZM2G162690 or GRMZM2G079928 or GRMZM2G162690 or GRMZM2G008226 or GRMZM2G079928 or GRMZM2G008226.
- Alpha-Glc-6-P + UDP-Glucose -> UDP + Alpha,Alpha'-Trehalose 6-Phosphate in the d. UDP-glucose D-glucose-6-phosphate 1-alpha-D-glucosyltransferase, encoded by GRMZM2G122231 or GRMZM2G416836 or GRMZM2G122231 or GRMZM2G068943 or GRMZM2G122231 or GRMZM2G118462 or GRMZM2G122231 or GRMZM2G019898 or GRMZM2G122231 or GRMZM2G019183 or GRMZM2G122231 or GRMZM2G133966 or GRMZM2G122231 or GRMZM2G001304 or GRMZM2G122231 or GRMZM2G007736 or GRMZM2G122231 or GRMZM2G366659 or GRMZM2G122231 or GRMZM2G312521 or GRMZM2G122231 or GRMZM2G123511 or GRMZM2G122231 or GRMZM2G304274 or GRMZM2G122231 or GRMZM2G123277 or GRMZM2G122231 or GRMZM2G430607 or GRMZM2G122231 or GRMZM2G527891 or GRMZM2G122231 or GRMZM2G099860 or GRMZM2G122231 or GRMZM2G162690 or GRMZM2G122231 or GRMZM2G079928 or GRMZM2G122231 or GRMZM2G008226 or GRMZM2G416836 or GRMZM2G068943 or GRMZM2G416836 or GRMZM2G118462 or GRMZM2G416836 or GRMZM2G019898 or GRMZM2G416836 or GRMZM2G019183 or GRMZM2G416836 or GRMZM2G133966 or GRMZM2G416836 or GRMZM2G001304 or GRMZM2G416836 or GRMZM2G007736 or GRMZM2G416836 or GRMZM2G366659 or GRMZM2G416836 or GRMZM2G312521 or GRMZM2G416836 or GRMZM2G123511 or GRMZM2G416836 or GRMZM2G304274 or GRMZM2G416836 or GRMZM2G123277 or GRMZM2G416836 or GRMZM2G430607 or GRMZM2G416836 or GRMZM2G527891 or GRMZM2G416836 or GRMZM2G099860 or GRMZM2G416836 or GRMZM2G162690 or GRMZM2G416836 or GRMZM2G079928 or GRMZM2G416836 or GRMZM2G008226 or GRMZM2G068943 or GRMZM2G118462 or GRMZM2G068943 or GRMZM2G019898 or GRMZM2G068943 or GRMZM2G019183 or GRMZM2G068943 or GRMZM2G133966 or GRMZM2G068943 or GRMZM2G001304 or GRMZM2G068943 or GRMZM2G007736 or GRMZM2G068943 or GRMZM2G366659 or GRMZM2G068943 or GRMZM2G312521 or GRMZM2G068943 or GRMZM2G123511 or GRMZM2G068943 or GRMZM2G304274 or GRMZM2G068943 or GRMZM2G123277 or GRMZM2G068943 or GRMZM2G430607 or GRMZM2G068943 or GRMZM2G527891 or GRMZM2G068943 or GRMZM2G099860 or GRMZM2G068943 or GRMZM2G162690 or GRMZM2G068943 or GRMZM2G079928 or GRMZM2G068943 or GRMZM2G008226 or GRMZM2G118462 or GRMZM2G019898 or GRMZM2G118462 or GRMZM2G019183 or GRMZM2G118462 or GRMZM2G133966 or GRMZM2G118462 or GRMZM2G001304 or GRMZM2G118462 or GRMZM2G007736 or GRMZM2G118462 or GRMZM2G366659 or GRMZM2G118462 or GRMZM2G312521 or GRMZM2G118462 or GRMZM2G123511 or GRMZM2G118462 or GRMZM2G304274 or GRMZM2G118462 or GRMZM2G123277 or GRMZM2G118462 or GRMZM2G430607 or GRMZM2G118462 or GRMZM2G527891 or GRMZM2G118462 or GRMZM2G099860 or GRMZM2G118462 or GRMZM2G162690 or GRMZM2G118462 or GRMZM2G079928 or GRMZM2G118462 or GRMZM2G008226 or GRMZM2G019898 or GRMZM2G019183 or GRMZM2G019898 or GRMZM2G133966 or GRMZM2G019898 or GRMZM2G001304 or GRMZM2G019898 or GRMZM2G007736 or GRMZM2G019898 or GRMZM2G366659 or GRMZM2G019898 or GRMZM2G312521 or GRMZM2G019898 or GRMZM2G123511 or GRMZM2G019898 or GRMZM2G304274 or GRMZM2G019898 or GRMZM2G123277 or GRMZM2G019898 or GRMZM2G430607 or GRMZM2G019898 or GRMZM2G527891 or GRMZM2G019898 or GRMZM2G099860 or GRMZM2G019898 or GRMZM2G162690 or GRMZM2G019898 or GRMZM2G079928 or GRMZM2G019898 or GRMZM2G008226 or GRMZM2G019183 or GRMZM2G133966 or GRMZM2G019183 or GRMZM2G001304 or GRMZM2G019183 or GRMZM2G007736 or GRMZM2G019183 or GRMZM2G366659 or GRMZM2G019183 or GRMZM2G312521 or GRMZM2G019183 or GRMZM2G123511 or GRMZM2G019183 or GRMZM2G304274 or GRMZM2G019183 or GRMZM2G123277 or GRMZM2G019183 or GRMZM2G430607 or GRMZM2G019183 or GRMZM2G527891 or GRMZM2G019183 or GRMZM2G099860 or GRMZM2G019183 or GRMZM2G162690 or GRMZM2G019183 or GRMZM2G079928 or GRMZM2G019183 or GRMZM2G008226 or GRMZM2G133966 or GRMZM2G001304 or GRMZM2G133966 or GRMZM2G007736 or GRMZM2G133966 or GRMZM2G366659 or GRMZM2G133966 or GRMZM2G312521 or GRMZM2G133966 or GRMZM2G123511 or GRMZM2G133966 or GRMZM2G304274 or GRMZM2G133966 or GRMZM2G123277 or GRMZM2G133966 or GRMZM2G430607 or GRMZM2G133966 or GRMZM2G527891 or GRMZM2G133966 or GRMZM2G099860 or GRMZM2G133966 or GRMZM2G162690 or GRMZM2G133966 or GRMZM2G079928 or GRMZM2G133966 or GRMZM2G008226 or GRMZM2G001304 or GRMZM2G007736 or GRMZM2G001304 or GRMZM2G366659 or GRMZM2G001304 or GRMZM2G312521 or GRMZM2G001304 or GRMZM2G123511 or GRMZM2G001304 or GRMZM2G304274 or GRMZM2G001304 or GRMZM2G123277 or GRMZM2G001304 or GRMZM2G430607 or GRMZM2G001304 or GRMZM2G527891 or GRMZM2G001304 or GRMZM2G099860 or GRMZM2G001304 or GRMZM2G162690 or GRMZM2G001304 or GRMZM2G079928 or GRMZM2G001304 or GRMZM2G008226 or GRMZM2G007736 or GRMZM2G366659 or GRMZM2G007736 or GRMZM2G312521 or GRMZM2G007736 or GRMZM2G123511 or GRMZM2G007736 or GRMZM2G304274 or GRMZM2G007736 or GRMZM2G123277 or GRMZM2G007736 or GRMZM2G430607 or GRMZM2G007736 or GRMZM2G527891 or GRMZM2G007736 or GRMZM2G099860 or GRMZM2G007736 or GRMZM2G162690 or GRMZM2G007736 or GRMZM2G079928 or GRMZM2G007736 or GRMZM2G008226 or GRMZM2G366659 or GRMZM2G312521 or GRMZM2G366659 or GRMZM2G123511 or GRMZM2G366659 or GRMZM2G304274 or GRMZM2G366659 or GRMZM2G123277 or GRMZM2G366659 or GRMZM2G430607 or GRMZM2G366659 or GRMZM2G527891 or GRMZM2G366659 or GRMZM2G099860 or GRMZM2G366659 or GRMZM2G162690 or GRMZM2G366659 or GRMZM2G079928 or GRMZM2G366659 or GRMZM2G008226 or GRMZM2G312521 or GRMZM2G123511 or GRMZM2G312521 or GRMZM2G304274 or GRMZM2G312521 or GRMZM2G123277 or GRMZM2G312521 or GRMZM2G430607 or GRMZM2G312521 or GRMZM2G527891 or GRMZM2G312521 or GRMZM2G099860 or GRMZM2G312521 or GRMZM2G162690 or GRMZM2G312521 or GRMZM2G079928 or GRMZM2G312521 or GRMZM2G008226 or GRMZM2G123511 or GRMZM2G304274 or GRMZM2G123511 or GRMZM2G123277 or GRMZM2G123511 or GRMZM2G430607 or GRMZM2G123511 or GRMZM2G527891 or GRMZM2G123511 or GRMZM2G099860 or GRMZM2G123511 or GRMZM2G162690 or GRMZM2G123511 or GRMZM2G079928 or GRMZM2G123511 or GRMZM2G008226 or GRMZM2G304274 or GRMZM2G123277 or GRMZM2G304274 or GRMZM2G430607 or GRMZM2G304274 or GRMZM2G527891 or GRMZM2G304274 or GRMZM2G099860 or GRMZM2G304274 or GRMZM2G162690 or GRMZM2G304274 or GRMZM2G079928 or GRMZM2G304274 or GRMZM2G008226 or GRMZM2G123277 or GRMZM2G430607 or GRMZM2G123277 or GRMZM2G527891 or GRMZM2G123277 or GRMZM2G099860 or GRMZM2G123277 or GRMZM2G162690 or GRMZM2G123277 or GRMZM2G079928 or GRMZM2G123277 or GRMZM2G008226 or GRMZM2G430607 or GRMZM2G527891 or GRMZM2G430607 or GRMZM2G099860 or GRMZM2G430607 or GRMZM2G162690 or GRMZM2G430607 or GRMZM2G079928 or GRMZM2G430607 or GRMZM2G008226 or GRMZM2G527891 or GRMZM2G099860 or GRMZM2G527891 or GRMZM2G162690 or GRMZM2G527891 or GRMZM2G079928 or GRMZM2G527891 or GRMZM2G008226 or GRMZM2G099860 or GRMZM2G162690 or GRMZM2G099860 or GRMZM2G079928 or GRMZM2G099860 or GRMZM2G008226 or GRMZM2G162690 or GRMZM2G079928 or GRMZM2G162690 or GRMZM2G008226 or GRMZM2G079928 or GRMZM2G008226.